A KEGG organism pathway
Organism: Mannheimia haemolytica D174 (Prokaryotes > Bacteria > other Gammaproteobacteria > Mannheimia)
The steps and any description are KEGG's general ones. This genome's genes are matched to them by orthology.

## Reactions
  L-Leucine <=> 4-Methyl-2-oxopentanoate. L-Leucine + 2-Oxoglutarate <=> 4-Methyl-2-oxopentanoate + L-Glutamate (R01090, EC 2.6.1.42). Catalysed by branched-chain amino acid aminotransferase: J451_04670.
  Enzyme N6-(dihydrolipoyl)lysine => Enzyme N6-(lipoyl)lysine. Enzyme N6-(dihydrolipoyl)lysine + NAD+ <=> Enzyme N6-(lipoyl)lysine + NADH + H+ (R07618, EC 1.8.1.4). Catalysed by dihydrolipoyl dehydrogenase: J451_00150.
  (S)-3-Hydroxyisobutyrate <=> (S)-Methylmalonate semialdehyde. (S)-3-Hydroxyisobutyrate + NAD+ <=> (S)-Methylmalonate semialdehyde + NADH + H+ (R05066, EC 1.1.1.31). Catalysed by 3-hydroxyisobutyrate dehydrogenase: J451_07770.
  L-Valine <=> 3-Methyl-2-oxobutanoic acid. L-Valine + 2-Oxoglutarate <=> 3-Methyl-2-oxobutanoic acid + L-Glutamate (R01214, EC 2.6.1.42). Catalysed by branched-chain amino acid aminotransferase: J451_04670.
  2-Methyl-3-oxopropanoate => Propanoyl-CoA. 2-Methyl-3-oxopropanoate + CoA + NAD+ <=> Propanoyl-CoA + CO2 + NADH + H+ (R00922, EC 1.2.1.27). Catalysed by malonate-semialdehyde dehydrogenase (acetylating) / methylmalonate-semialdehyde dehydrogenase: J451_09285.
  L-Isoleucine <=> (S)-3-Methyl-2-oxopentanoic acid. L-Isoleucine + 2-Oxoglutarate <=> (S)-3-Methyl-2-oxopentanoic acid + L-Glutamate (R02199, EC 2.6.1.42). Catalysed by branched-chain amino acid aminotransferase: J451_04670.

This pathway is Valine, leucine and isoleucine degradation - Mannheimia haemolytica D174.
KEGG pathway mhao00280
Class: Metabolism > Amino acid metabolism
